Membrane Lipid Metabolism in an organism or community that the file does not name
Subsystem of SRR9220406.asm1 (Gibbons-Lab/2021_microbiome_course_data), a genome-scale metabolic model of an organism or community that the file does not name. It holds 57 reactions and 22 genes.
The model file names no subsystems; reactions are grouped by the subsystem or pathway that their identifiers have in BiGG, VMH, KEGG or MetaCyc, so a group may be only a fragment of its pathway.

1. Acyl-CoA dehydrogenase (octadecanoyl-CoA)
   FAD + Stearoyl-CoA (n-C18:0CoA) ⇌ FADH2 + Trans-Octadec-2-enoyl-CoA  (cytosol)
   Genes: k141_180_6 or k141_194_67

2. 3-cis-2-trans-enoyl-CoA isomerase, EC 5.3.3.8
   Octadecenoyl-CoA (n-C18:1CoA) ⇌ Trans-Octadec-2-enoyl-CoA  (cytosol)
   Genes: k141_113_75 or k141_194_64 or k141_81_118

3. 3-hydroxyacyl-CoA dehydratase (3-hydroxyoctadecanoyl-CoA), EC 4.2.1.134, 4.2.1.17
   (S)-3-Hydroxyoctadecanoyl-CoA ⇌ H2O + Trans-Octadec-2-enoyl-CoA  (cytosol)
   Genes: k141_113_75 or k141_194_64 or k141_81_118 or k141_81_43

4. 3-cis-2-trans-enoyl-CoA isomerase, EC 5.3.3.8
   Tetradecenoyl-CoA (n-C14:1CoA) ⇌ Trans-Tetradec-2-enoyl-CoA  (cytosol)
   Genes: k141_113_75 or k141_194_64 or k141_81_118

5. Acyl-CoA dehydrogenase (tetradecanoyl-CoA), EC 1.3.3.6, 1.3.8.7, 1.3.8.8, 1.3.8.9, 1.3.99.-, 1.3.99.3
   FAD + Tetradecanoyl-CoA (n-C14:0CoA) ⇌ FADH2 + Trans-Tetradec-2-enoyl-CoA  (cytosol)
   Genes: k141_180_6 or k141_194_67

6. 3-hydroxyacyl-CoA dehydratase (3-hydroxytetradecanoyl-CoA), EC 4.2.1.17, 4.2.1.74
   (S)-3-Hydroxytetradecanoyl-CoA ⇌ H2O + Trans-Tetradec-2-enoyl-CoA  (cytosol)
   Genes: k141_106_65 or k141_113_75 or k141_194_64 or k141_81_118 or k141_81_43

7. 3-cis-2-trans-enoyl-CoA isomerase, EC 5.3.3.8
   Hexadecenoyl-CoA (n-C16:1CoA) ⇌ Trans-Hexadec-2-enoyl-CoA  (cytosol)
   Genes: k141_113_75 or k141_194_64 or k141_81_118

8. Acyl-CoA dehydrogenase (hexadecanoyl-CoA), EC 1.3.3.6, 1.3.8.7, 1.3.8.8, 1.3.8.9, 1.3.99.-, 1.3.99.3
   FAD + Palmitoyl-CoA (n-C16:0CoA) ⇌ FADH2 + Trans-Hexadec-2-enoyl-CoA  (cytosol)
   Genes: k141_180_6 or k141_194_67

9. 3-hydroxyacyl-CoA dehydratase (3-hydroxyhexadecanoyl-CoA), EC 4.2.1.17, 4.2.1.74
   (S)-3-Hydroxyhexadecanoyl-CoA ⇌ H2O + Trans-Hexadec-2-enoyl-CoA  (cytosol)
   Genes: k141_106_65 or k141_113_75 or k141_194_64 or k141_81_118 or k141_81_43

10. 3-ketoacyl-CoA thiolase
   3-Oxododecanoyl-CoA + CoA → Acetyl-CoA + Decanoyl-CoA (n-C10:0CoA)  (cytosol)
   Genes: k141_101_157 or k141_113_74 or k141_81_42

11. Acetyl-CoA C-acetyltransferase, EC 2.3.1.9
   2 Acetyl-CoA ⇌ Acetoacetyl-CoA + CoA  (cytosol)
   Genes: k141_101_157 or k141_106_156 or k141_113_74 or k141_81_42

12. 3-hydroxyacyl-CoA dehydrogenase (acetoacetyl-CoA), EC 1.1.1.35
   Acetoacetyl-CoA + H+ + NADH ⇌ (S)-3-Hydroxybutanoyl-CoA + NAD+  (cytosol)
   Genes: k141_113_75 or k141_81_43 or k141_84_16

13. 3-hydroxyacyl-CoA dehydratase (3-hydroxybutanoyl-CoA), EC 4.2.1.150, 4.2.1.17, 4.2.1.55
   (S)-3-Hydroxybutanoyl-CoA ⇌ Crotonoyl-CoA + H2O  (cytosol)
   Genes: k141_113_75 or k141_194_64 or k141_81_118 or k141_81_43

14. Acyl-CoA dehydrogenase (butanoyl-CoA)
   Crotonoyl-CoA + FADH2 → Butanoyl-CoA + FAD  (cytosol)
   Genes: k141_139_84 or k141_139_88

15. Acetyl-CoA C-acyltransferase (butanoyl-CoA) (r), EC 2.3.1.16, 2.3.1.9
   Acetyl-CoA + Butanoyl-CoA ⇌ 3-Oxohexanoyl-CoA + CoA  (cytosol)
   Genes: k141_101_157 or k141_106_156 or k141_113_74 or k141_81_42

16. 3-ketoacyl-CoA thiolase
   3-Oxohexanoyl-CoA + CoA → Acetyl-CoA + Butanoyl-CoA  (cytosol)
   Genes: k141_101_157 or k141_113_74 or k141_81_42

17. Acetyl-CoA C-acyltransferase (hexanoyl-CoA) (r), EC 2.3.1.9
   Acetyl-CoA + Hexanoyl-CoA (n-C6:0CoA) ⇌ 3-Oxooctanoyl-CoA + CoA  (cytosol)
   Genes: k141_101_157 or k141_106_156 or k141_113_74 or k141_81_42

18. 3-ketoacyl-CoA thiolase
   3-Oxooctanoyl-CoA + CoA → Acetyl-CoA + Hexanoyl-CoA (n-C6:0CoA)  (cytosol)
   Genes: k141_101_157 or k141_113_74 or k141_81_42

19. Acetyl-CoA C-acyltransferase (octanoyl-CoA) (r), EC 2.3.1.16, 2.3.1.9
   Acetyl-CoA + Octanoyl-CoA (n-C8:0CoA) ⇌ 3-Oxodecanoyl-CoA + CoA  (cytosol)
   Genes: k141_101_157 or k141_106_156 or k141_113_74 or k141_81_42

20. 3-ketoacyl-CoA thiolase
   3-Oxodecanoyl-CoA + CoA → Acetyl-CoA + Octanoyl-CoA (n-C8:0CoA)  (cytosol)
   Genes: k141_101_157 or k141_113_74 or k141_81_42

21. Acetyl-CoA C-acyltransferase (decanoyl-CoA) (r), EC 2.3.1.9
   Acetyl-CoA + Decanoyl-CoA (n-C10:0CoA) ⇌ 3-Oxododecanoyl-CoA + CoA  (cytosol)
   Genes: k141_101_157 or k141_106_156 or k141_113_74 or k141_81_42

22. 3-hydroxyacyl-CoA dehydrogenase (3-oxododecanoyl-CoA), EC 1.1.1.211, 1.1.1.35
   3-Oxododecanoyl-CoA + H+ + NADH ⇌ (S)-3-Hydroxydodecanoyl-CoA + NAD+  (cytosol)
   Genes: k141_113_75 or k141_81_43

23. 3-hydroxyacyl-CoA dehydratase (3-hydroxydodecanoyl-CoA), EC 4.2.1.17, 4.2.1.74
   (S)-3-Hydroxydodecanoyl-CoA ⇌ Trans-Dodec-2-enoyl-CoA + H2O  (cytosol)
   Genes: k141_113_75 or k141_194_64 or k141_81_118 or k141_81_43

24. Acyl-CoA dehydrogenase (dodecanoyl-CoA), EC 1.3.3.6, 1.3.8.7, 1.3.8.8, 1.3.99.-, 1.3.99.3
   Dodecanoyl-CoA (n-C12:0CoA) + FAD ⇌ Trans-Dodec-2-enoyl-CoA + FADH2  (cytosol)
   Genes: k141_180_6 or k141_194_67

25. 3-hydroxyacyl-CoA dehydrogenase (3-oxododecanoyl-CoA), EC 1.1.1.211, 1.1.1.35
   (S)-3-Hydroxydodecanoyl-CoA + NAD+ → 3-Oxododecanoyl-CoA + H+ + NADH  (cytosol)
   Genes: k141_113_75 or k141_81_43

26. Acetyl-CoA C-acyltransferase (dodecanoyl-CoA) (r), EC 2.3.1.16, 2.3.1.9
   Acetyl-CoA + Dodecanoyl-CoA (n-C12:0CoA) ⇌ 3-Oxotetradecanoyl-CoA + CoA  (cytosol)
   Genes: k141_101_157 or k141_106_156 or k141_113_74 or k141_81_42

27. 3-ketoacyl-CoA thiolase
   3-Oxotetradecanoyl-CoA + CoA → Acetyl-CoA + Dodecanoyl-CoA (n-C12:0CoA)  (cytosol)
   Genes: k141_101_157 or k141_113_74 or k141_81_42

28. Acetyl-CoA C-acyltransferase (tetradecanoyl-CoA) (r), EC 2.3.1.155, 2.3.1.16, 2.3.1.9
   Acetyl-CoA + Tetradecanoyl-CoA (n-C14:0CoA) ⇌ 3-Oxohexadecanoyl-CoA + CoA  (cytosol)
   Genes: k141_101_157 or k141_106_156 or k141_113_74 or k141_81_42

29. 3-ketoacyl-CoA thiolase
   3-Oxohexadecanoyl-CoA + CoA → Acetyl-CoA + Tetradecanoyl-CoA (n-C14:0CoA)  (cytosol)
   Genes: k141_101_157 or k141_113_74 or k141_81_42

30. Acetyl-CoA acyltransferase (hexadecanoyl-CoA), (r)
   3-Oxooctadecanoyl-CoA + CoA ⇌ Acetyl-CoA + Palmitoyl-CoA (n-C16:0CoA)  (cytosol)
   Genes: k141_101_157 or k141_106_156 or k141_113_74 or k141_81_42

31. Acetyl-CoA carboxylase, EC 6.4.1.2
   Acetyl-CoA + ATP + Bicarbonate → ADP + H+ + Malonyl CoA + Phosphate  (cytosol)
   Genes: k141_168_231 or k141_168_232 or k141_194_208 or k141_81_67 or (k141_168_231 and k141_168_232) or (k141_168_232 and k141_194_208) or (k141_168_232 and k141_81_67) or (k141_168_231 and k141_168_232 and k141_194_208 and k141_81_67)

32. Malonyl-CoA-ACP transacylase, EC 2.3.1.-, 2.3.1.0, 2.3.1.39, 2.3.1.85, 2.3.1.86
   Acyl carrier protein + Malonyl CoA ⇌ CoA + Malonyl-[acyl-carrier protein]  (cytosol)
   Genes: k141_139_364 or k141_145_4 or (k141_145_2 and k141_145_4)

33. Acetyl-CoA:oxalate CoA-transferase
   Acetyl-CoA + Oxalate ⇌ Acetate + Oxalyl-CoA  (cytosol)
   Genes: k141_81_26

34. Acetyl-CoA C-acyltransferase (3-oxovaleryl-CoA)
   Acetyl-CoA + Propanoyl-CoA ⇌ 3-Ocopentanoyl-CoA + CoA  (cytosol)
   Genes: k141_101_157 or k141_106_156 or k141_113_74

35. 3-hydroxyacyl-CoA dehydrogenase (3-hydroxyacyl-CoA dehydrogenase (3-oxovaleryl-CoA))
   3-Ocopentanoyl-CoA + H+ + NADH ⇌ 3-Hydroxypentoyl-CoA + NAD+  (cytosol)
   Genes: k141_113_75

36. 3-hydroxyacyl-CoA dehydratase (3-hydroxypentanoyl-CoA)
   3-Hydroxypentoyl-CoA ⇌ H2O + Pent-2-enoyl-CoA  (cytosol)
   Genes: k141_113_75 or k141_194_64 or k141_81_118

37. 3-hydroxyacyl-CoA dehydrogenase (3-oxohexadecanoyl-CoA), EC 1.1.1.211, 1.1.1.35
   3-Oxohexadecanoyl-CoA + H+ + NADH ⇌ (S)-3-Hydroxyhexadecanoyl-CoA + NAD+  (cytosol)
   Genes: k141_113_75 or k141_81_43

38. 3-hydroxyacyl-CoA dehydrogenase (3-oxohexadecanoyl-CoA), EC 1.1.1.211, 1.1.1.35
   (S)-3-Hydroxyhexadecanoyl-CoA + NAD+ → 3-Oxohexadecanoyl-CoA + H+ + NADH  (cytosol)
   Genes: k141_113_75 or k141_81_43

39. 3-hydroxyacyl-CoA dehydrogenase (3-oxotetradecanoyl-CoA), EC 1.1.1.211, 1.1.1.35
   3-Oxotetradecanoyl-CoA + H+ + NADH ⇌ (S)-3-Hydroxytetradecanoyl-CoA + NAD+  (cytosol)
   Genes: k141_113_75 or k141_81_43

40. 3-hydroxyacyl-CoA dehydrogenase (3-oxotetradecanoyl-CoA), EC 1.1.1.211, 1.1.1.35
   (S)-3-Hydroxytetradecanoyl-CoA + NAD+ → 3-Oxotetradecanoyl-CoA + H+ + NADH  (cytosol)
   Genes: k141_113_75 or k141_81_43

41. Acyl-CoA dehydrogenase (octanoyl-CoA), EC 1.3.3.6, 1.3.8.7, 1.3.8.8, 1.3.99.-, 1.3.99.3
   FAD + Octanoyl-CoA (n-C8:0CoA) ⇌ FADH2 + Trans-Oct-2-enoyl-CoA  (cytosol)
   Genes: k141_180_6 or k141_194_67

42. 3-hydroxyacyl-CoA dehydratase (3-hydroxyoctanoyl-CoA), EC 4.2.1.17, 4.2.1.74
   (S)-3-Hydroxyoctanoyl-CoA ⇌ H2O + Trans-Oct-2-enoyl-CoA  (cytosol)
   Genes: k141_106_65 or k141_113_75 or k141_194_64 or k141_81_118 or k141_81_43

43. 3-hydroxyacyl-CoA dehydrogenase (3-oxodecanoyl-CoA), EC 1.1.1.211, 1.1.1.35
   3-Oxodecanoyl-CoA + H+ + NADH ⇌ (S)-3-Hydroxydecanoyl-CoA + NAD+  (cytosol)
   Genes: k141_113_75 or k141_81_43

44. 3-hydroxyacyl-CoA dehydratase (3-hydroxydecanoyl-CoA), EC 4.2.1.17, 4.2.1.74
   (S)-3-Hydroxydecanoyl-CoA ⇌ Trans-Dec-2-enoyl-CoA + H2O  (cytosol)
   Genes: k141_106_65 or k141_113_75 or k141_194_64 or k141_81_118 or k141_81_43

45. Acyl-CoA dehydrogenase (decanoyl-CoA), EC 1.3.99.3
   Decanoyl-CoA (n-C10:0CoA) + FAD ⇌ Trans-Dec-2-enoyl-CoA + FADH2  (cytosol)
   Genes: k141_180_6 or k141_194_67

46. 3-hydroxyacyl-CoA dehydrogenase (3-oxodecanoyl-CoA), EC 1.1.1.211, 1.1.1.35
   (S)-3-Hydroxydecanoyl-CoA + NAD+ → 3-Oxodecanoyl-CoA + H+ + NADH  (cytosol)
   Genes: k141_113_75 or k141_81_43

47. Acyl-CoA dehydrogenase (hexanoyl-CoA), EC 1.3.99.3
   FAD + Hexanoyl-CoA (n-C6:0CoA) ⇌ FADH2 + Trans-Hex-2-enoyl-CoA  (cytosol)
   Genes: k141_180_6 or k141_194_67

48. 3-hydroxyacyl-CoA dehydratase (3-hydroxyhexanoyl-CoA), EC 4.2.1.17, 4.2.1.74
   (S)-3-Hydroxyhexanoyl-CoA ⇌ H2O + Trans-Hex-2-enoyl-CoA  (cytosol)
   Genes: k141_106_65 or k141_113_75 or k141_194_64 or k141_81_118 or k141_81_43

49. 3-hydroxyacyl-CoA dehydrogenase (3-oxooctanoyl-CoA), EC 1.1.1.211, 1.1.1.35
   3-Oxooctanoyl-CoA + H+ + NADH ⇌ (S)-3-Hydroxyoctanoyl-CoA + NAD+  (cytosol)
   Genes: k141_113_75 or k141_81_43

50. 3-hydroxyacyl-CoA dehydrogenase (3-oxooctanoyl-CoA), EC 1.1.1.211, 1.1.1.35
   (S)-3-Hydroxyoctanoyl-CoA + NAD+ → 3-Oxooctanoyl-CoA + H+ + NADH  (cytosol)
   Genes: k141_113_75 or k141_81_43

51. Acyl-CoA dehydrogenase (butanoyl-CoA), EC 1.3.3.6, 1.3.8.1, 1.3.8.7, 1.3.99.-, 1.3.99.3
   Butanoyl-CoA + FAD → Crotonoyl-CoA + FADH2  (cytosol)
   Genes: k141_180_6 or k141_194_67

52. 3-hydroxyacyl-CoA dehydrogenase (3-oxohexanoyl-CoA), EC 1.1.1.211, 1.1.1.35
   3-Oxohexanoyl-CoA + H+ + NADH ⇌ (S)-3-Hydroxyhexanoyl-CoA + NAD+  (cytosol)
   Genes: k141_113_75 or k141_81_43

53. 3-hydroxyacyl-CoA dehydrogenase (3-oxohexanoyl-CoA), EC 1.1.1.211, 1.1.1.35
   (S)-3-Hydroxyhexanoyl-CoA + NAD+ → 3-Oxohexanoyl-CoA + H+ + NADH  (cytosol)
   Genes: k141_113_75 or k141_81_43

54. 3-hydroxyacyl-CoA dehydrogenase (acetoacetyl-CoA), EC 1.1.1.35
   (S)-3-Hydroxybutanoyl-CoA + NAD+ → Acetoacetyl-CoA + H+ + NADH  (cytosol)
   Genes: k141_113_75 or k141_81_43

55. 3-ketoacyl-CoA thiolase, EC 2.3.1.9
   Acetoacetyl-CoA + CoA → 2 Acetyl-CoA  (cytosol)
   Genes: k141_101_157 or k141_113_74 or k141_81_42

56. 3-hydroxyacyl-CoA dehydrogenase (3-oxooctadecanoyl-CoA), peroxisomal, EC 1.1.1.35
   3-Oxooctadecanoyl-CoA + H+ + NADH ⇌ (S)-3-Hydroxyoctadecanoyl-CoA + NAD+  (cytosol)
   Genes: k141_113_75 or k141_81_43

57. 3-hydroxyacyl-CoA dehydrogenase (3-oxooctadecanoyl-CoA), EC 1.1.1.35
   (S)-3-Hydroxyoctadecanoyl-CoA + NAD+ → 3-Oxooctadecanoyl-CoA + H+ + NADH  (cytosol)
   Genes: k141_113_75 or k141_194_64 or k141_81_43

Genes: k141_101_157, k141_113_74, k141_81_42, k141_106_156, k141_168_231, k141_168_232, k141_194_208, k141_81_67, k141_180_6, k141_194_67, k141_139_84, k141_139_88, k141_81_26, k141_113_75, k141_194_64, k141_81_118, k141_81_43, k141_106_65, k141_84_16, k141_139_364, k141_145_4, k141_145_2